Valine, leucine, and isoleucine metabolism in Enterococcus faecalis 19116
Subsystem of AGORA2 Enterococcus faecalis 19116, a genome-scale metabolic model of Enterococcus faecalis 19116, version 2.01. It holds 16 reactions and 8 genes.

- 2-methylbutanoyl-CoA(4-) + dihydrolipoamide <=> S-(2-Methylbutanoyl)-dihydrolipoamide + Coenzyme A in the cytosol. (S)-2-methylbutanoyl-CoA:enzyme N6-(dihydrolipoyl)lysine S-(2-methylbutanoyl)transferase (EC 2.3.1.168), encoded by Q9K_RS03565.
- dihydrolipoamide + Isovaleryl-CoA <=> S-(2-Methylbutanoyl)-dihydrolipoamide + Coenzyme A in the cytosol. 3-methylbutanoyl-CoA:enzyme N6-(dihydrolipoyl)lysine (EC 2.3.1.168), encoded by Q9K_RS03565.
- 2-Methyl-1-hydroxybutyl-TPP + lipoamide <=> S-(2-Methylbutanoyl)-dihydrolipoamide + Thiamine diphosphate in the cytosol. LPAMMBT2 (EC 1.2.4.4), encoded by Q9K_RS03575 and Q9K_RS03570.
- 3-methyl-2-oxobutanoate + proton + Thiamine diphosphate => 2-Methyl-1-hydroxypropyl-TPP + Carbon dioxide in the cytosol. Branched-chain alpha-keto acid dehydrogenase, E1 component, beta subunit (EC 1.2.4.4), encoded by Q9K_RS03570 and Q9K_RS03575.
- 2-Methyl-1-hydroxypropyl-TPP + lipoamide <=> S-(2-Methylpropanoyl)-dihydrolipoamide + Thiamine diphosphate in the cytosol. LPAMMPT (EC 1.2.4.4), encoded by Q9K_RS03570 and Q9K_RS03575.
- dihydrolipoamide + isobutyryl-CoA(4-) <=> S-(2-Methylpropanoyl)-dihydrolipoamide + Coenzyme A in the cytosol. 2-methylpropanoyl-coa[c]:enzyme N6-(dihydrolipoyl)lysine (EC 2.3.1.168), encoded by Q9K_RS03565.
- 3-methyl-2-oxopentanoate + proton + Thiamine diphosphate => 2-Methyl-1-hydroxybutyl-TPP + Carbon dioxide in the cytosol. 3 methyl 2 oxopentanoate decarboxylase (EC 1.2.4.4), encoded by Q9K_RS03575 and Q9K_RS03570.
- 4-methyl-2-oxopentanoate + proton + Thiamine diphosphate => 3-Methyl-1-hydroxybutyl-TPP + Carbon dioxide in the cytosol. 4-methyl-2-oxopentanoate decarboxylase (EC 1.2.4.4), encoded by Q9K_RS03575 and Q9K_RS03570.
- 3-Methyl-1-hydroxybutyl-TPP + lipoamide <=> S-(3-Methylbutanoyl)-dihydrolipoamide + Thiamine diphosphate in the cytosol. LPAMMBT (EC 1.2.4.4), encoded by Q9K_RS03575 and Q9K_RS03570.
- proton + Pyruvate + Thiamine diphosphate => Carbon dioxide + Hydroxy ethyl Thiamin diphosphate in the cytosol. pyruvatethiamin diphosphate acetaldehydetransferase (EC 2.2.1.6), encoded by Q9K_RS16015 or (Q9K_RS16715 and Q9K_RS16720).
- S-Acetyldihydrolipoamide + Thiamine diphosphate => Hydroxy ethyl Thiamin diphosphate + lipoamide in the cytosol. Lipoamide synthase (EC 1.2.4.1), encoded by Q9K_RS16715 and Q9K_RS16720.
- 2-Oxoglutarate + L-isoleucine <=> 3-methyl-2-oxopentanoate + L-glutamate in the cytosol. Isoleucine Transaminase (EC 2.6.1.42), encoded by 1151195.3.157_18.peg.
- 2-Oxoglutarate + L-leucine <=> 4-methyl-2-oxopentanoate + L-glutamate in the cytosol. Leucine Transaminase (EC 2.6.1.42, 2.6.1.6, 2.6.1.67), encoded by 1151195.3.157_18.peg.
- 2-Oxoglutarate + L-valine <=> 3-methyl-2-oxobutanoate + L-glutamate in the cytosol. Valine Transaminase (EC 2.6.1.42, 2.6.1.6), encoded by 1151195.3.157_18.peg.
- 2-methyl-3-oxopropanoate + Coenzyme A + Nicotinamide adenine dinucleotide => Carbon dioxide + Nicotinamide adenine dinucleotide - reduced + Propanoyl-CoA in the cytosol. methylmalonate-semialdehyde dehydrogenase (EC 1.2.1.27), encoded by Q9K_RS06075.
- Coenzyme A + 3-oxopropanoate + Nicotinamide adenine dinucleotide => Acetyl-CoA + Carbon dioxide + Nicotinamide adenine dinucleotide - reduced in the cytosol. methylmalonate-semialdehyde dehydrogenase (malonic semialdehyde) (EC 1.2.1.27), encoded by Q9K_RS06075.

Genes: Q9K_RS03565, Q9K_RS03570, Q9K_RS03575, Q9K_RS16015, Q9K_RS16715, Q9K_RS16720, 1151195.3.157_18.peg, Q9K_RS06075